38289.55 (emmamglass/PATHGENN): Arginine and proline metabolism
Organism: Corynebacterium jeikeium
20 reactions and 23 genes.
The model file names no subsystems; reactions are grouped by the subsystem or pathway that their identifiers have in BiGG, VMH, KEGG or MetaCyc, so a group may be only a fragment of its pathway.
Gene identifiers with a prefix, such as acb:A1S_1269, appear to be sequence matches in KEGG and can belong to other species.

1. Urea-1-carboxylate amidohydrolase (rxn00002_c), EC 3.5.1.54
   Allophanate + H2O + 3 H+ => 2 CO2 + 2 NH3  (cytosol)
   Genes: acb:A1S_1269

2. 4-Guanidinobutanamide amidohydrolase (rxn38142_c), EC 3.5.1.4
   4-Guanidinobutanamide + H2O => 4-Guanidinobutanoate + NH3  (cytosol)
   Genes: lagg:B0E33_10030 or coa:DR71_993 or coa:DR71_809

3. rxn05124 (rxn05124_c), EC 1.4.3.-, 1.4.3.M3
   gamma-L-Glutamylputrescine + H2O + O2 => gamma-glutamyl-gamma-butyraldehyde + NH3 + H2O2  (cytosol)
   Genes: bac:BamMC406_5161

4. L-erythro-4-Hydroxyglutamate:2-oxoglutarate aminotransferase (rxn32253_c), EC 2.6.1.1, 2.6.1.23
   (2S,4R)-2-amino-4-hydroxypentanedioate + 2-Oxoglutarate <=> (2R)-2-hydroxy-4-oxopentanedioate + L-Glutamate  (cytosol)
   Genes: pdl:Pyrde_0918

5. 2-N-acetyl-L-ornithine:L-glutamate N-acetyltransferase (rxn38121_c), EC 2.3.1.35
   N-Acetylornithine + L-Glutamate <=> Ornithine + N-Acetyl-L-glutamate  (cytosol)
   Genes: coa:DR71_168

6. Carbamoyl-phosphate:L-ornithine carbamoyltransferase (rxn28051_c), EC 2.1.3.3
   Carbamoylphosphate + Ornithine => Citrulline + Phosphate + H+  (cytosol)
   Genes: coa:DR71_165

7. L-Ornithine Ammonia-Lyase (Cyclizing; L-Proline-Forming) (rxn00471_c), EC 4.3.1.12
   Ornithine => L-Proline + NH3  (cytosol)
   Genes: car:cauri_1343 or cef:CE2115 or nfa:NFA_48620

8. 1-pyrroline-5-carboxylate reductase (rxn38909_c), EC 1.5.1.2
   NADP + L-Proline <=> 1-Pyrroline-5-carboxylate + NADPH + 2 H+  (cytosol)
   Genes: coa:DR71_1357 or acij:JS278_00711

9. 1-pyrroline-5-carboxylate reductase (rxn38910_c), EC 1.5.1.2
   NAD + L-Proline <=> NADH + 2 H+ + 1-Pyrroline-5-carboxylate  (cytosol)
   Genes: coa:DR71_1357 or acij:JS278_00711

10. Proline Racemase (rxn00933_c), EC 5.1.1.4
   L-Proline => D-Proline  (cytosol)
   Genes: apra:G3A50_21160

11. ACETYLGLUTKIN-RXN (rxn30332_c), EC 2.7.2.8
   N-Acetyl-L-glutamate + ATP <=> n-acetylglutamyl-phosphate + ADP  (cytosol)
   Genes: coa:DR71_167

12. N-Acetyl-G-Glutamyl-Phosphate Reductase, Irreversible, Mitochondrial (rxn30339_c), EC 1.2.1.38
   NADPH + H+ + n-acetylglutamyl-phosphate <=> 2-Acetamido-5-oxopentanoate + NADP + Phosphate  (cytosol)
   Genes: coa:DR71_169

13. 2-N-acetyl-L-ornithine:2-oxoglutarate 5-aminotransferase (rxn30089_c), EC 2.6.1.11
   2-Oxoglutarate + N-Acetylornithine <=> L-Glutamate + 2-Acetamido-5-oxopentanoate  (cytosol)
   Genes: coa:DR71_166

14. Amino-Acid N-Acetyltransferase (rxn33610_c), EC 2.3.1.1
   Acetyl-CoA + L-Glutamate => CoA + H+ + N-Acetyl-L-glutamate  (cytosol)
   Genes: coa:DR71_168 or coa:DR71_834 or jli:EXU32_11465

15. ATP-L-glutamate 5-phosphotransferase (rxn38123_c), EC 2.7.2.11
   ATP + L-Glutamate <=> L-Glutamyl 5-phosphate + ADP  (cytosol)
   Genes: coa:DR71_1721

16. Glutamate-5-Semialdehyde Dehydrogenase, Glyoxysome (rxn34567_c), EC 1.2.1.41
   NADPH + H+ + L-Glutamyl 5-phosphate => L-Glutamate5-semialdehyde + NADP + Phosphate  (cytosol)
   Genes: coa:DR71_1724

17. HPROa (rxn30397_c), EC 1.5.1.2
   trans-4-Hydroxy-L-proline + NAD <=> 3-Hydroxy-L-1-pyrroline-5-carboxylate + NADH + 2 H+  (cytosol)
   Genes: coa:DR71_1357 or acij:JS278_00711

18. L-hydroxyproline dehydrogenase (NADP) (rxn30398_c), EC 1.5.1.2
   NADP + trans-4-Hydroxy-L-proline <=> NADPH + 2 H+ + 3-Hydroxy-L-1-pyrroline-5-carboxylate  (cytosol)
   Genes: coa:DR71_1357 or acij:JS278_00711

19. Creatinine iminohydrolase (rxn02090_c), EC 3.5.4.1, 3.5.4.21
   Creatinine + H2O + H+ <=> N-Methylhydantoin + NH3  (cytosol)
   Genes: sfa:Sfla_2548

20. Acetyl-Coa:Putrescine N-Acetyltransferase (rxn00855_c), EC 2.3.1.57
   Putrescine + Acetyl-CoA => N-Acetylputrescine + CoA + H+  (cytosol)
   Genes: hall:LC1Hm_2442

Genes: acb:A1S_1269, lagg:B0E33_10030, coa:DR71_993, coa:DR71_809, coa:DR71_167, coa:DR71_168, coa:DR71_834, jli:EXU32_11465, coa:DR71_165, coa:DR71_169, bac:BamMC406_5161, pdl:Pyrde_0918, car:cauri_1343, cef:CE2115, nfa:NFA_48620, coa:DR71_1357, acij:JS278_00711, sfa:Sfla_2548, coa:DR71_1721, apra:G3A50_21160, coa:DR71_166, coa:DR71_1724, hall:LC1Hm_2442